One subsystem of Path2Models BMID000000140222, a genome-scale metabolic model of Escherichia coli str. K-12 substr. MG1655: 29 reactions and 31 genes.
The model assigns no subsystems; reactions are grouped by the KEGG pathway of their KEGG reaction, so a group may be only a fragment of its pathway. Arrows are two-way because the pipeline did not curate directions.

1. D-fructose-1,6-bisphosphate D-glyceraldehyde-3-phosphate-lyase (glycerone-phosphate-forming), EC 4.1.2.13
   D-fructofuranose 1,6-bisphosphate(4-) <=> D-glyceraldehyde 3-phosphate + glycerone phosphate  (intracellular)
   Genes: fbaB [b2097] or fbaA [b2925]
   KEGG R01068, R01070

2. 2-dehydro-3-deoxy-D-gluconate-6-phosphate D-glyceraldehyde-3-phosphate-lyase, EC 4.1.2.-, 4.1.2.14
   pyruvate + D-glyceraldehyde 3-phosphate <=> 2-dehydro-3-deoxy-6-phosphonato-D-gluconate(3-)  (intracellular)
   Genes: eda [b1850]
   KEGG R05605

3. ATP:2-dehydro-3-deoxy-D-gluconate 6-phosphotransferase, EC 2.7.1.45
   H(+) + 2-dehydro-3-deoxy-6-phosphonato-D-gluconate(3-) + ADP <=> ATP + 2-dehydro-3-deoxy-D-gluconate  (intracellular)
   Genes: kdgK [b3526]
   KEGG R01541

4. 6-Phospho-D-gluconate hydro-lyase(2-dehydro-3-deoxy-6-phospho-D-gluconate-forming), EC 4.2.1.12
   H2O + 2-dehydro-3-deoxy-6-phosphonato-D-gluconate(3-) <=> 6-phosphonatooxy-D-gluconate  (intracellular)
   Genes: edd [b1851]
   KEGG R02036

5. 6-phospho-D-gluconate:NADP+ 2-oxidoreductase (decarboxylating), EC 1.1.1.-, 1.1.1.44
   CO(2) + D-ribulose 5-phosphate(2-) + NADPH <=> 6-phosphonatooxy-D-gluconate + NADP(+)  (intracellular)
   Genes: gnd [b2029]
   KEGG R01528

6. 6-Phospho-D-glucono-1,5-lactone lactonohydrolase, EC 3.1.1.31
   H2O + 6-O-phosphono-D-glucono-1,5-lactone <=> H(+) + 6-phosphonatooxy-D-gluconate  (intracellular)
   Genes: pgl [b0767]
   KEGG R02035

7. ATP:D-Gluconate 6-phosphotransferase, EC 2.7.1.12
   H(+) + 6-phosphonatooxy-D-gluconate + ADP <=> ATP + D-gluconate  (intracellular)
   Genes: gntK [b3437] or idnK [b4268]
   KEGG R01737

8. D-gluconate:NADP+ 2-oxidoreductase, EC 1.1.1.215
   H(+) + 2-dehydro-D-gluconate + NADPH <=> D-gluconate + NADP(+)  (intracellular)
   Genes: ghrB [b3553]
   KEGG R01739

9. D-Gluconate:(acceptor) 2-oxidoreductase, EC 1.1.99.3
   H(+) + D-gluconate + FAD <=> H(+) + FADH2 + 2-dehydro-D-gluconate  (intracellular)
   Genes: ghrB [b3553]
   KEGG R01741

10. D-glucose-6-phosphate:NADP+ 1-oxidoreductase, EC 1.1.1.49
   H(+) + 6-O-phosphono-D-glucono-1,5-lactone + NADPH <=> NADP(+) + beta-D-glucose 6-phosphate(2-)  (intracellular)
   Genes: zwf [b1852]
   KEGG R00835, R02736

11. alpha-D-Glucose 6-phosphate ketol-isomerase, EC 5.1.3.15, 5.3.1.9
   alpha-D-glucose 6-phosphate(2-) <=> beta-D-glucose 6-phosphate(2-)  (intracellular)
   Genes: pgi [b4025] or yeaD [b1780]
   KEGG R02739

12. 2-deoxy-D-ribose-5-phosphate acetaldehyde-lyase (D-glyceraldehyde-3-phosphate-forming), EC 4.1.2.4
   D-glyceraldehyde 3-phosphate + acetaldehyde <=> 2-deoxy-D-ribofuranose 5-phosphate(2-)  (intracellular)
   Genes: deoC [b4381]
   KEGG R01066

13. R02750, EC 2.7.1.15
   H(+) + 2-deoxy-D-ribofuranose 5-phosphate(2-) + ADP <=> ATP + Deoxyribose  (intracellular)
   Genes: rbsK [b3752]
   KEGG R02750

14. 2-deoxy-D-ribose 1-phosphate 1,5-phosphomutase, EC 5.4.2.7
   2-deoxy-alpha-D-ribose 1-phosphate(2-) <=> 2-deoxy-D-ribofuranose 5-phosphate(2-)  (intracellular)
   Genes: deoB [b4383]
   KEGG R02749

15. Sedoheptulose-7-phosphate:D-glyceraldehyde-3-phosphate glycolaldehyde transferase, EC 2.2.1.1
   sedoheptulose 7-phosphate(2-) + D-glyceraldehyde 3-phosphate <=> D-xylulose 5-phosphate(2-) + D-ribose 5-phosphate  (intracellular)
   Genes: tktB [b2465] or tktA [b2935]
   KEGG R01641

16. ATP:D-ribose-5-phosphate diphosphotransferase, EC 2.7.6.1
   H(+) + AMP + 5-phosphoribosyl diphosphate <=> ATP + D-ribose 5-phosphate  (intracellular)
   Genes: prs [b1207]
   KEGG R01049

17. D-Ribose 1,5-phosphomutase, EC 5.4.2.2, 5.4.2.7
   alpha-D-ribose 1-phosphate(2-) <=> D-ribose 5-phosphate  (intracellular)
   Genes: deoB [b4383] or pgm [b0688]
   KEGG R01057

18. ATP:D-ribose 5-phosphotransferase, EC 2.7.1.15
   H(+) + ADP + D-ribose 5-phosphate <=> ATP + beta-D-ribose  (intracellular)
   Genes: rbsK [b3752]
   KEGG R01051

19. D-ribose-5-phosphate aldose-ketose-isomerase, EC 5.3.1.20, 5.3.1.6
   D-ribulose 5-phosphate(2-) <=> D-ribose 5-phosphate  (intracellular)
   Genes: rpiA [b2914] or rpiB [b4090]
   KEGG R01056

20. D-Ribulose-5-phosphate 3-epimerase, EC 5.1.3.1
   D-xylulose 5-phosphate(2-) <=> D-ribulose 5-phosphate(2-)  (intracellular)
   Genes: rpe [b3386]
   KEGG R01529

21. D-Fructose 6-phosphate:D-glyceraldehyde-3-phosphate glycolaldehyde transferase, EC 2.2.1.1
   D-xylulose 5-phosphate(2-) + D-erythrose 4-phosphate(2-) <=> D-glyceraldehyde 3-phosphate + beta-D-fructofuranose 6-phosphate(2-)  (intracellular)
   Genes: tktB [b2465] or tktA [b2935]
   KEGG R01067, R01830

22. sedoheptulose-7-phosphate:D-glyceraldehyde-3-phosphate glyceronetransferase, EC 2.2.1.2
   D-erythrose 4-phosphate(2-) + beta-D-fructofuranose 6-phosphate(2-) <=> sedoheptulose 7-phosphate(2-) + D-glyceraldehyde 3-phosphate  (intracellular)
   Genes: talB [b0008] or talA [b2464]
   KEGG R01827, R08575

23. ATP:D-fructose-6-phosphate 1-phosphotransferase, EC 2.7.1.11
   H(+) + D-fructofuranose 1,6-bisphosphate(4-) + ADP <=> ATP + beta-D-fructofuranose 6-phosphate(2-)  (intracellular)
   Genes: pfkB [b1723] or pfkA [b3916] or glpX [b3925] or fbp [b4232]
   KEGG R00756, R04779

24. D-Fructose-1,6-bisphosphate 1-phosphohydrolase, EC 3.1.3.11
   H2O + D-fructofuranose 1,6-bisphosphate(4-) <=> beta-D-fructofuranose 6-phosphate(2-) + phosphate  (intracellular)
   Genes: glpX [b3925] or fbp [b4232] or pfkB [b1723] or pfkA [b3916]
   KEGG R00762, R04780

25. alpha-D-Glucose 6-phosphate ketol-isomerase, EC 5.3.1.9
   beta-D-fructofuranose 6-phosphate(2-) <=> alpha-D-glucose 6-phosphate(2-)  (intracellular)
   Genes: pgi [b4025]
   KEGG R02740

26. ADP:D-fructose-6-phosphate 1-phosphotransferase, EC 2.7.1.146
   H(+) + AMP + D-fructofuranose 1,6-bisphosphate(4-) <=> ADP + beta-D-fructofuranose 6-phosphate(2-)  (intracellular)
   Genes: pfkB [b1723] or pfkA [b3916] or glpX [b3925] or fbp [b4232]
   KEGG R05805, R09084

27. ATP:ribose-1,5-bisphosphate phosphotransferase, EC 2.7.4.23
   5-phosphoribosyl diphosphate + ADP <=> ATP + alpha-D-ribose 1,5-bisphosphate  (intracellular)
   Genes: phnN [b4094]
   KEGG R06836

28. D-glucose:ubiquinone oxidoreductase, EC 1.1.5.2
   D-glucono-1,5-lactone + Ubiquinol <=> D-glucopyranose + Ubiquinone  (intracellular)
   Genes: gcd [b0124]
   KEGG R06620

29. D-glucose:acceptor 1-oxidoreductase, EC 1.1.99.10, 1.1.99.35
   AH2 + D-glucono-1,5-lactone <=> D-glucopyranose + an oxidized electron acceptor  (intracellular)
   Genes: gcd [b0124]
   KEGG R00305

Subsystem: Pentose phosphate pathway